One subsystem of Model Exported from COBRA Toolbox (EnuhBlaise/Halomonas-elongata-Genome-Scale-Model), a genome-scale metabolic model of Halomonas: 12 reactions and 21 genes.
The model file names no subsystems; reactions are grouped by the subsystem or pathway that their identifiers have in BiGG, VMH, KEGG or MetaCyc, so a group may be only a fragment of its pathway.

1. Alkaline phosphatase  Dihydroneopterin, EC 3.1.3.1
   3 H2O + 2-Amino-4-hydroxy-6-(erythro-1,2,3-trihydroxypropyl)dihydropteridine triphosphate -> 3 Phosphate + 2 H+ + Dihydroneopterin  (unknownCompartment1)
   Genes: fig_2745_489_peg_80

2. Glycolaldehyde dehydrogenase, EC 1.2.1.21
   H2O + NAD+ + Glycolaldehyde -> 2 H+ + NADH + Glycolate  (unknownCompartment1)
   Genes: fig_2745_489_peg_2370 or fig_2745_489_peg_836 or fig_2745_489_peg_923

3. 2-amino-4-hydroxy-6-hydroxymethyldihydropteridine diphosphokinase
   ATP + 2 Amino 4 hydroxy 6 hydroxymethyl 7 8 dihydropteridine -> H+ + AMP + 2 Amino 4 hydroxy 6 hydroxymethyl 7 8 dihydropteridine diphosphate C7H8N5O8P2  (unknownCompartment1)
   Genes: fig_2745_489_peg_3229 or fig_2745_489_peg_989

4. Dihydropteroate synthase, EC 2.5.1.15
   4-Aminobenzoate + 2 Amino 4 hydroxy 6 hydroxymethyl 7 8 dihydropteridine diphosphate C7H8N5O8P2 -> Diphosphate + Dihydropteroate  (unknownCompartment1)
   Genes: fig_2745_489_peg_973

5. Aminomethyltransferase, EC 2.1.2.10
   H+ + 5-Formyltetrahydrofolate -> H2O + 5,10-Methenyltetrahydrofolate  (unknownCompartment1)
   Genes: fig_2745_489_peg_2516

6. Methenyltetrahydrofolate cyclohydrolase, EC 3.5.4.9
   H2O + 5,10-Methenyltetrahydrofolate <-> 10-Formyltetrahydrofolate + H+  (unknownCompartment1)
   Genes: fig_2745_489_peg_1700 or fig_2745_489_peg_2172

7. Formyltetrahydrofolate deformylase, EC 3.5.1.10
   10-Formyltetrahydrofolate + H2O -> H+ + Formate + 5,6,7,8-Tetrahydrofolate  (unknownCompartment1)
   Genes: fig_2745_489_peg_2250 or fig_2745_489_peg_2781

8. Formate-tetrahydrofolate ligase, EC 6.3.4.3
   ATP + Formate + 5,6,7,8-Tetrahydrofolate -> 10-Formyltetrahydrofolate + ADP + Phosphate  (unknownCompartment1)
   Genes: fig_2745_489_peg_2172

9. Glycine Cleavage System, EC 2.1.2.10
   NAD+ + Glycine + 5,6,7,8-Tetrahydrofolate -> Ammonium + NADH + CO2 + 5,10-Methylenetetrahydrofolate  (unknownCompartment1)
   Genes: fig_2745_489_peg_3322 or fig_2745_489_peg_3798 or (fig_2745_489_peg_1308 and fig_2745_489_peg_3798 and fig_2745_489_peg_3799) or (fig_2745_489_peg_1308 and fig_2745_489_peg_3798 and fig_2745_489_peg_3801) or (fig_2745_489_peg_3322 and fig_2745_489_peg_3798 and fig_2745_489_peg_3799) or (fig_2745_489_peg_1476 and fig_2745_489_peg_3322 and fig_2745_489_peg_3798 and fig_2745_489_peg_3799)

10. Methylenetetrahydrofolate dehydrogenase (NADP), EC 1.5.1.5
   NADP+ + 5,10-Methylenetetrahydrofolate <-> NADPH + 5,10-Methenyltetrahydrofolate  (unknownCompartment1)
   Genes: fig_2745_489_peg_1700

11. Tetrahydrofolate aminomethyltransferase, EC 2.1.2.10
   H2O + 5,10-Methenyltetrahydrofolate -> H+ + 5-Formyltetrahydrofolate  (unknownCompartment1)
   Genes: fig_2745_489_peg_727

12. 5 10 methylenetetrahydrofolatereductase  NADPH, EC 1.5.1.20
   2 H+ + NADPH + 5,10-Methylenetetrahydrofolate -> NADP+ + 5-Methyltetrahydrofolate  (unknownCompartment1)
   Genes: fig_2745_489_peg_1691 or fig_2745_489_peg_3722

Genes: fig_2745_489_peg_80, fig_2745_489_peg_973, fig_2745_489_peg_2516, fig_2745_489_peg_2250, fig_2745_489_peg_2781, fig_2745_489_peg_2172, fig_2745_489_peg_2370, fig_2745_489_peg_836, fig_2745_489_peg_923, fig_2745_489_peg_3322, fig_2745_489_peg_3798, fig_2745_489_peg_1308, fig_2745_489_peg_3799, fig_2745_489_peg_3801, fig_2745_489_peg_1476, fig_2745_489_peg_3229, fig_2745_489_peg_989, fig_2745_489_peg_1700, fig_2745_489_peg_1691, fig_2745_489_peg_3722, fig_2745_489_peg_727

Subsystem: Folate Metabolism